One subsystem of AGORA2 Escherichia coli KTE124, a genome-scale metabolic model of Escherichia coli KTE124, version 2.01: 6 reactions and 18 genes.

1. GTP:alpha-D-glucose-1-phosphate guanylyltransferase
   D-Glucose 1-phosphate + GTP + H+ -> GDP-glucose + Diphosphate  (cytosol)
   Genes: WP_000030749.1 or WP_000011621.1 or WIM_RS12805 or WIM_RS18855

2. CDP-3,6-dideoxy-D-glucose 2-epimerase
   CDP-3,6-dideoxy-D-glucose <-> CDP-3,6-dideoxy-D-mannose  (cytosol)
   Genes: WP_000866670.1 or WIM_RS03865

3. ADP:glucose-1-phosphate adenylyltransferase
   ADP + D-Glucose 1-phosphate + H+ <-> ADP alpha-D-glucoside(2-) + phosphate  (cytosol)
   Genes: WP_001090357.1

4. Glucose-1-Phosphate Thymidylyltransferase, EC 2.7.7.24
   dTTP + D-Glucose 1-phosphate + H+ -> dTDP-glucose(2-) + Diphosphate  (cytosol)
   Genes: WIM_RS21540 or WP_000857501.1 or WIM_RS03850 or WP_000676064.1 or WIM_RS12495

5. DTDPglucose 4, 6-Dehydratase, EC 4.2.1.46
   dTDP-glucose(2-) -> dTDP-4-dehydro-6-deoxy-alpha-D-glucose(2-) + H2O  (cytosol)
   Genes: WIM_RS03855 or WP_000699397.1 or WP_001226625.1 or WIM_RS12485

6. ATP:D-ribose-5-phosphate 1-phosphotransferase
   ATP + alpha-D-Ribose 5-phosphate <-> ADP + H+ + D-Ribose 1,5-bisphosphate  (cytosol)
   Genes: WIM_RS17050 or WP_000068076.1

Genes: WP_000030749.1, WP_000011621.1, WIM_RS12805, WIM_RS18855, WP_000866670.1, WIM_RS03865, WP_001090357.1, WIM_RS21540, WP_000857501.1, WIM_RS03850, WP_000676064.1, WIM_RS12495, WIM_RS17050, WP_000068076.1, WIM_RS03855, WP_000699397.1, WP_001226625.1, WIM_RS12485

Subsystem: Nucleotide sugar metabolism